One subsystem of wProt1 (hongzhonglu/digital_cell_course), a genome-scale metabolic model of Saccharomyces cerevisiae S288C: 3162 reactions and 378 genes (part 12 of 18).
The model file names no subsystems; reactions are grouped by the subsystem or pathway that their identifiers have in BiGG, VMH, KEGG or MetaCyc, so a group may be only a fragment of its pathway.

1870. PI 3,5-P2 phosphatase (1-18:0, 2-16:1), cell envelope (No2)
   2.52525e-05 prot_Q12271 [cytoplasm] + pmet_r_3178 [cell envelope] → phosphate [cell envelope] + 1-phosphatidyl-1D-myo-inositol 3-phosphate (1-18:0, 2-16:1) [cell envelope]
   Genes: INP53 [YOR109W]

1871. PI 3,5-P2 phosphatase (1-18:1, 2-16:1), cell envelope (No1)
   2.52525e-05 prot_P50942 [cytoplasm] + pmet_r_3179 [cell envelope] → phosphate [cell envelope] + 1-phosphatidyl-1D-myo-inositol 3-phosphate (1-18:1, 2-16:1) [cell envelope]
   Genes: INP52 [YNL106C]

1872. PI 3,5-P2 phosphatase (1-18:1, 2-16:1), cell envelope (No2)
   2.52525e-05 prot_Q12271 [cytoplasm] + pmet_r_3179 [cell envelope] → phosphate [cell envelope] + 1-phosphatidyl-1D-myo-inositol 3-phosphate (1-18:1, 2-16:1) [cell envelope]
   Genes: INP53 [YOR109W]

1873. PI 3,5-P2 phosphatase (1-16:0, 2-18:1), cell envelope (No1)
   2.52525e-05 prot_P50942 [cytoplasm] + pmet_r_3180 [cell envelope] → phosphate [cell envelope] + 1-phosphatidyl-1D-myo-inositol 3-phosphate (1-16:0, 2-18:1) [cell envelope]
   Genes: INP52 [YNL106C]

1874. PI 3,5-P2 phosphatase (1-16:0, 2-18:1), cell envelope (No2)
   2.52525e-05 prot_Q12271 [cytoplasm] + pmet_r_3180 [cell envelope] → phosphate [cell envelope] + 1-phosphatidyl-1D-myo-inositol 3-phosphate (1-16:0, 2-18:1) [cell envelope]
   Genes: INP53 [YOR109W]

1875. PI 3,5-P2 phosphatase (1-16:1, 2-18:1), cell envelope (No1)
   2.52525e-05 prot_P50942 [cytoplasm] + pmet_r_3181 [cell envelope] → phosphate [cell envelope] + 1-phosphatidyl-1D-myo-inositol 3-phosphate (1-16:1, 2-18:1) [cell envelope]
   Genes: INP52 [YNL106C]

1876. PI 3,5-P2 phosphatase (1-16:1, 2-18:1), cell envelope (No2)
   2.52525e-05 prot_Q12271 [cytoplasm] + pmet_r_3181 [cell envelope] → phosphate [cell envelope] + 1-phosphatidyl-1D-myo-inositol 3-phosphate (1-16:1, 2-18:1) [cell envelope]
   Genes: INP53 [YOR109W]

1877. PI 3,5-P2 phosphatase (1-18:0, 2-18:1), cell envelope (No1)
   2.52525e-05 prot_P50942 [cytoplasm] + pmet_r_3182 [cell envelope] → phosphate [cell envelope] + 1-phosphatidyl-1D-myo-inositol 3-phosphate (1-18:0, 2-18:1) [cell envelope]
   Genes: INP52 [YNL106C]

1878. PI 3,5-P2 phosphatase (1-18:0, 2-18:1), cell envelope (No2)
   2.52525e-05 prot_Q12271 [cytoplasm] + pmet_r_3182 [cell envelope] → phosphate [cell envelope] + 1-phosphatidyl-1D-myo-inositol 3-phosphate (1-18:0, 2-18:1) [cell envelope]
   Genes: INP53 [YOR109W]

1879. PI 3,5-P2 phosphatase (1-18:1, 2-18:1), cell envelope (No1)
   2.52525e-05 prot_P50942 [cytoplasm] + pmet_r_3183 [cell envelope] → phosphate [cell envelope] + 1-phosphatidyl-1D-myo-inositol 3-phosphate (1-18:1, 2-18:1) [cell envelope]
   Genes: INP52 [YNL106C]

1880. PI 3,5-P2 phosphatase (1-18:1, 2-18:1), cell envelope (No2)
   2.52525e-05 prot_Q12271 [cytoplasm] + pmet_r_3183 [cell envelope] → phosphate [cell envelope] + 1-phosphatidyl-1D-myo-inositol 3-phosphate (1-18:1, 2-18:1) [cell envelope]
   Genes: INP53 [YOR109W]

1881. PI 4,5-P2 phosphatase (1-16:0, 2-16:1), cell envelope (No1)
   pmet_r_3192 [cell envelope] + 2.52525e-05 prot_P40559 [cytoplasm] → 1-phosphatidyl-1D-myo-inositol 4-phosphate (1-16:0, 2-16:1) [cell envelope] + phosphate [cell envelope]
   Genes: INP51 [YIL002C]

1882. PI 4,5-P2 phosphatase (1-16:0, 2-16:1), cell envelope (No2)
   2.52525e-05 prot_P50942 [cytoplasm] + pmet_r_3192 [cell envelope] → 1-phosphatidyl-1D-myo-inositol 4-phosphate (1-16:0, 2-16:1) [cell envelope] + phosphate [cell envelope]
   Genes: INP52 [YNL106C]

1883. PI 4,5-P2 phosphatase (1-16:0, 2-16:1), cell envelope (No3)
   2.52525e-05 prot_Q12271 [cytoplasm] + pmet_r_3192 [cell envelope] → 1-phosphatidyl-1D-myo-inositol 4-phosphate (1-16:0, 2-16:1) [cell envelope] + phosphate [cell envelope]
   Genes: INP53 [YOR109W]

1884. PI 4,5-P2 phosphatase (1-16:1, 2-16:1), cell envelope (No1)
   2.52525e-05 prot_P40559 [cytoplasm] + pmet_r_3193 [cell envelope] → 1-phosphatidyl-1D-myo-inositol 4-phosphate (1-16:1, 2-16:1) [cell envelope] + phosphate [cell envelope]
   Genes: INP51 [YIL002C]

1885. PI 4,5-P2 phosphatase (1-16:1, 2-16:1), cell envelope (No2)
   2.52525e-05 prot_P50942 [cytoplasm] + pmet_r_3193 [cell envelope] → 1-phosphatidyl-1D-myo-inositol 4-phosphate (1-16:1, 2-16:1) [cell envelope] + phosphate [cell envelope]
   Genes: INP52 [YNL106C]

1886. PI 4,5-P2 phosphatase (1-16:1, 2-16:1), cell envelope (No3)
   2.52525e-05 prot_Q12271 [cytoplasm] + pmet_r_3193 [cell envelope] → 1-phosphatidyl-1D-myo-inositol 4-phosphate (1-16:1, 2-16:1) [cell envelope] + phosphate [cell envelope]
   Genes: INP53 [YOR109W]

1887. PI 4,5-P2 phosphatase (1-18:0, 2-16:1), cell envelope (No1)
   2.52525e-05 prot_P40559 [cytoplasm] + pmet_r_3194 [cell envelope] → 1-phosphatidyl-1D-myo-inositol 4-phosphate (1-18:0, 2-16:1) [cell envelope] + phosphate [cell envelope]
   Genes: INP51 [YIL002C]

1888. PI 4,5-P2 phosphatase (1-18:0, 2-16:1), cell envelope (No2)
   2.52525e-05 prot_P50942 [cytoplasm] + pmet_r_3194 [cell envelope] → 1-phosphatidyl-1D-myo-inositol 4-phosphate (1-18:0, 2-16:1) [cell envelope] + phosphate [cell envelope]
   Genes: INP52 [YNL106C]

1889. PI 4,5-P2 phosphatase (1-18:0, 2-16:1), cell envelope (No3)
   2.52525e-05 prot_Q12271 [cytoplasm] + pmet_r_3194 [cell envelope] → 1-phosphatidyl-1D-myo-inositol 4-phosphate (1-18:0, 2-16:1) [cell envelope] + phosphate [cell envelope]
   Genes: INP53 [YOR109W]

1890. PI 4,5-P2 phosphatase (1-18:1, 2-16:1), cell envelope (No1)
   2.52525e-05 prot_P40559 [cytoplasm] + pmet_r_3195 [cell envelope] → 1-phosphatidyl-1D-myo-inositol 4-phosphate (1-18:1, 2-16:1) [cell envelope] + phosphate [cell envelope]
   Genes: INP51 [YIL002C]

1891. PI 4,5-P2 phosphatase (1-18:1, 2-16:1), cell envelope (No2)
   2.52525e-05 prot_P50942 [cytoplasm] + pmet_r_3195 [cell envelope] → 1-phosphatidyl-1D-myo-inositol 4-phosphate (1-18:1, 2-16:1) [cell envelope] + phosphate [cell envelope]
   Genes: INP52 [YNL106C]

1892. PI 4,5-P2 phosphatase (1-18:1, 2-16:1), cell envelope (No3)
   2.52525e-05 prot_Q12271 [cytoplasm] + pmet_r_3195 [cell envelope] → 1-phosphatidyl-1D-myo-inositol 4-phosphate (1-18:1, 2-16:1) [cell envelope] + phosphate [cell envelope]
   Genes: INP53 [YOR109W]

1893. PI 4,5-P2 phosphatase (1-16:0, 2-18:1), cell envelope (No1)
   2.52525e-05 prot_P40559 [cytoplasm] + pmet_r_3196 [cell envelope] → 1-phosphatidyl-1D-myo-inositol 4-phosphate (1-16:0, 2-18:1) [cell envelope] + phosphate [cell envelope]
   Genes: INP51 [YIL002C]

1894. PI 4,5-P2 phosphatase (1-16:0, 2-18:1), cell envelope (No2)
   2.52525e-05 prot_P50942 [cytoplasm] + pmet_r_3196 [cell envelope] → 1-phosphatidyl-1D-myo-inositol 4-phosphate (1-16:0, 2-18:1) [cell envelope] + phosphate [cell envelope]
   Genes: INP52 [YNL106C]

1895. PI 4,5-P2 phosphatase (1-16:0, 2-18:1), cell envelope (No3)
   2.52525e-05 prot_Q12271 [cytoplasm] + pmet_r_3196 [cell envelope] → 1-phosphatidyl-1D-myo-inositol 4-phosphate (1-16:0, 2-18:1) [cell envelope] + phosphate [cell envelope]
   Genes: INP53 [YOR109W]

1896. PI 4,5-P2 phosphatase (1-16:1, 2-18:1), cell envelope (No1)
   2.52525e-05 prot_P40559 [cytoplasm] + pmet_r_3197 [cell envelope] → 1-phosphatidyl-1D-myo-inositol 4-phosphate (1-16:1, 2-18:1) [cell envelope] + phosphate [cell envelope]
   Genes: INP51 [YIL002C]

1897. PI 4,5-P2 phosphatase (1-16:1, 2-18:1), cell envelope (No2)
   2.52525e-05 prot_P50942 [cytoplasm] + pmet_r_3197 [cell envelope] → 1-phosphatidyl-1D-myo-inositol 4-phosphate (1-16:1, 2-18:1) [cell envelope] + phosphate [cell envelope]
   Genes: INP52 [YNL106C]

1898. PI 4,5-P2 phosphatase (1-16:1, 2-18:1), cell envelope (No3)
   2.52525e-05 prot_Q12271 [cytoplasm] + pmet_r_3197 [cell envelope] → 1-phosphatidyl-1D-myo-inositol 4-phosphate (1-16:1, 2-18:1) [cell envelope] + phosphate [cell envelope]
   Genes: INP53 [YOR109W]

1899. PI 4,5-P2 phosphatase (1-18:0, 2-18:1), cell envelope (No1)
   2.52525e-05 prot_P40559 [cytoplasm] + pmet_r_3198 [cell envelope] → 1-phosphatidyl-1D-myo-inositol 4-phosphate (1-18:0, 2-18:1) [cell envelope] + phosphate [cell envelope]
   Genes: INP51 [YIL002C]

1900. PI 4,5-P2 phosphatase (1-18:0, 2-18:1), cell envelope (No2)
   2.52525e-05 prot_P50942 [cytoplasm] + pmet_r_3198 [cell envelope] → 1-phosphatidyl-1D-myo-inositol 4-phosphate (1-18:0, 2-18:1) [cell envelope] + phosphate [cell envelope]
   Genes: INP52 [YNL106C]

1901. PI 4,5-P2 phosphatase (1-18:0, 2-18:1), cell envelope (No3)
   2.52525e-05 prot_Q12271 [cytoplasm] + pmet_r_3198 [cell envelope] → 1-phosphatidyl-1D-myo-inositol 4-phosphate (1-18:0, 2-18:1) [cell envelope] + phosphate [cell envelope]
   Genes: INP53 [YOR109W]

1902. PI 4,5-P2 phosphatase (1-18:1, 2-18:1), cell envelope (No1)
   2.52525e-05 prot_P40559 [cytoplasm] + pmet_r_3199 [cell envelope] → 1-phosphatidyl-1D-myo-inositol 4-phosphate (1-18:1, 2-18:1) [cell envelope] + phosphate [cell envelope]
   Genes: INP51 [YIL002C]

1903. PI 4,5-P2 phosphatase (1-18:1, 2-18:1), cell envelope (No2)
   2.52525e-05 prot_P50942 [cytoplasm] + pmet_r_3199 [cell envelope] → 1-phosphatidyl-1D-myo-inositol 4-phosphate (1-18:1, 2-18:1) [cell envelope] + phosphate [cell envelope]
   Genes: INP52 [YNL106C]

1904. PI 4,5-P2 phosphatase (1-18:1, 2-18:1), cell envelope (No3)
   2.52525e-05 prot_Q12271 [cytoplasm] + pmet_r_3199 [cell envelope] → 1-phosphatidyl-1D-myo-inositol 4-phosphate (1-18:1, 2-18:1) [cell envelope] + phosphate [cell envelope]
   Genes: INP53 [YOR109W]

1905. DGPP phosphatase (1-16:0, 2-16:1), Golgi membrane (No1)
   H2O [Golgi membrane] + 1,2-diacylglycerol 3-diphosphate (1-16:0, 2-16:1) [Golgi membrane] + 2.87346e-06 prot_Q04396 [cytoplasm] → phosphatidate (1-16:0, 2-16:1) [Golgi membrane] + phosphate [Golgi membrane] + H+ [Golgi membrane]
   Genes: LPP1 [YDR503C]

1906. phosphatidate (1-16:0, 2-16:1) transport, ER membrane-Golgi membrane (reversible)
   phosphatidate (1-16:0, 2-16:1) [Golgi membrane] → phosphatidate (1-16:0, 2-16:1) [endoplasmic reticulum membrane]

1907. phosphatidate (1-16:0, 2-16:1) transport, ER membrane-mitochondrial membrane
   phosphatidate (1-16:0, 2-16:1) [endoplasmic reticulum membrane] → phosphatidate (1-16:0, 2-16:1) [mitochondrial membrane]

1908. phosphatidate (1-16:0, 2-16:1) transport, ER membrane-mitochondrial membrane (reversible)
   phosphatidate (1-16:0, 2-16:1) [mitochondrial membrane] → phosphatidate (1-16:0, 2-16:1) [endoplasmic reticulum membrane]

1909. phosphatidate (1-16:0, 2-16:1) transport, ER membrane-Golgi membrane
   phosphatidate (1-16:0, 2-16:1) [endoplasmic reticulum membrane] → phosphatidate (1-16:0, 2-16:1) [Golgi membrane]

1910. PA phosphatase (1-16:0, 2-16:1), Golgi membrane (No1)
   phosphatidate (1-16:0, 2-16:1) [Golgi membrane] + H2O [Golgi membrane] + 2.87346e-06 prot_Q04396 [cytoplasm] → phosphate [Golgi membrane] + diglyceride (1-16:0, 2-16:1) [Golgi membrane]
   Genes: LPP1 [YDR503C]

1911. phosphatidate (1-16:0, 2-16:1) transport, ER membrane-vacuolar membrane
   phosphatidate (1-16:0, 2-16:1) [endoplasmic reticulum membrane] → phosphatidate (1-16:0, 2-16:1) [vacuolar membrane]

1912. phosphatidate (1-16:0, 2-16:1) transport, ER membrane-vacuolar membrane (reversible)
   phosphatidate (1-16:0, 2-16:1) [vacuolar membrane] → phosphatidate (1-16:0, 2-16:1) [endoplasmic reticulum membrane]

1913. phosphatidate (1-16:0, 2-16:1) [endoplasmic reticulum membrane] SLIME rxn
   phosphatidate (1-16:0, 2-16:1) [endoplasmic reticulum membrane] → 0.64487 phosphatidate backbone [endoplasmic reticulum membrane] + 0.256429 C16:0 chain [cytoplasm] + 0.254413 C16:1 chain [cytoplasm]

1914. phosphatidate (1-16:0, 2-16:1) transport, cell envelope-ER membrane (reversible)
   phosphatidate (1-16:0, 2-16:1) [endoplasmic reticulum membrane] → phosphatidate (1-16:0, 2-16:1) [cell envelope]

1915. phosphatidate (1-16:0, 2-16:1) transport, cell envelope-ER membrane
   phosphatidate (1-16:0, 2-16:1) [cell envelope] → phosphatidate (1-16:0, 2-16:1) [endoplasmic reticulum membrane]

1916. DGPP phosphatase (1-16:1, 2-16:1), Golgi membrane (No1)
   H2O [Golgi membrane] + 1,2-diacylglycerol 3-diphosphate (1-16:1, 2-16:1) [Golgi membrane] + 2.87346e-06 prot_Q04396 [cytoplasm] → phosphate [Golgi membrane] + phosphatidate (1-16:1, 2-16:1) [Golgi membrane] + H+ [Golgi membrane]
   Genes: LPP1 [YDR503C]

1917. phosphatidate (1-16:1, 2-16:1) transport, ER membrane-Golgi membrane (reversible)
   phosphatidate (1-16:1, 2-16:1) [Golgi membrane] → phosphatidate (1-16:1, 2-16:1) [endoplasmic reticulum membrane]

1918. phosphatidate (1-16:1, 2-16:1) transport, ER membrane-mitochondrial membrane
   phosphatidate (1-16:1, 2-16:1) [endoplasmic reticulum membrane] → phosphatidate (1-16:1, 2-16:1) [mitochondrial membrane]

1919. phosphatidate (1-16:1, 2-16:1) transport, ER membrane-mitochondrial membrane (reversible)
   phosphatidate (1-16:1, 2-16:1) [mitochondrial membrane] → phosphatidate (1-16:1, 2-16:1) [endoplasmic reticulum membrane]

1920. phosphatidate (1-16:1, 2-16:1) transport, ER membrane-Golgi membrane
   phosphatidate (1-16:1, 2-16:1) [endoplasmic reticulum membrane] → phosphatidate (1-16:1, 2-16:1) [Golgi membrane]

1921. PA phosphatase (1-16:1, 2-16:1), Golgi membrane (No1)
   H2O [Golgi membrane] + phosphatidate (1-16:1, 2-16:1) [Golgi membrane] + 2.87346e-06 prot_Q04396 [cytoplasm] → phosphate [Golgi membrane] + diglyceride (1-16:1, 2-16:1) [Golgi membrane]
   Genes: LPP1 [YDR503C]

1922. phosphatidate (1-16:1, 2-16:1) transport, ER membrane-vacuolar membrane
   phosphatidate (1-16:1, 2-16:1) [endoplasmic reticulum membrane] → phosphatidate (1-16:1, 2-16:1) [vacuolar membrane]

1923. phosphatidate (1-16:1, 2-16:1) transport, ER membrane-vacuolar membrane (reversible)
   phosphatidate (1-16:1, 2-16:1) [vacuolar membrane] → phosphatidate (1-16:1, 2-16:1) [endoplasmic reticulum membrane]

1924. phosphatidate (1-16:1, 2-16:1) [endoplasmic reticulum membrane] SLIME rxn
   phosphatidate (1-16:1, 2-16:1) [endoplasmic reticulum membrane] → 0.64487 phosphatidate backbone [endoplasmic reticulum membrane] + 0.508826 C16:1 chain [cytoplasm]

1925. phosphatidate (1-16:1, 2-16:1) transport, cell envelope-ER membrane (reversible)
   phosphatidate (1-16:1, 2-16:1) [endoplasmic reticulum membrane] → phosphatidate (1-16:1, 2-16:1) [cell envelope]

1926. phosphatidate (1-16:1, 2-16:1) transport, cell envelope-ER membrane
   phosphatidate (1-16:1, 2-16:1) [cell envelope] → phosphatidate (1-16:1, 2-16:1) [endoplasmic reticulum membrane]

1927. DGPP phosphatase (1-18:0, 2-16:1), Golgi membrane (No1)
   H2O [Golgi membrane] + 1,2-diacylglycerol 3-diphosphate (1-18:0, 2-16:1) [Golgi membrane] + 2.87346e-06 prot_Q04396 [cytoplasm] → phosphate [Golgi membrane] + phosphatidate (1-18:0, 2-16:1) [Golgi membrane] + H+ [Golgi membrane]
   Genes: LPP1 [YDR503C]

1928. phosphatidate (1-18:0, 2-16:1) transport, ER membrane-Golgi membrane (reversible)
   phosphatidate (1-18:0, 2-16:1) [Golgi membrane] → phosphatidate (1-18:0, 2-16:1) [endoplasmic reticulum membrane]

1929. phosphatidate (1-18:0, 2-16:1) transport, ER membrane-mitochondrial membrane
   phosphatidate (1-18:0, 2-16:1) [endoplasmic reticulum membrane] → phosphatidate (1-18:0, 2-16:1) [mitochondrial membrane]

1930. phosphatidate (1-18:0, 2-16:1) transport, ER membrane-mitochondrial membrane (reversible)
   phosphatidate (1-18:0, 2-16:1) [mitochondrial membrane] → phosphatidate (1-18:0, 2-16:1) [endoplasmic reticulum membrane]

1931. phosphatidate (1-18:0, 2-16:1) transport, ER membrane-Golgi membrane
   phosphatidate (1-18:0, 2-16:1) [endoplasmic reticulum membrane] → phosphatidate (1-18:0, 2-16:1) [Golgi membrane]

1932. PA phosphatase (1-18:0, 2-16:1), Golgi membrane (No1)
   H2O [Golgi membrane] + phosphatidate (1-18:0, 2-16:1) [Golgi membrane] + 2.87346e-06 prot_Q04396 [cytoplasm] → phosphate [Golgi membrane] + diglyceride (1-18:0, 2-16:1) [Golgi membrane]
   Genes: LPP1 [YDR503C]

1933. phosphatidate (1-18:0, 2-16:1) transport, ER membrane-vacuolar membrane
   phosphatidate (1-18:0, 2-16:1) [endoplasmic reticulum membrane] → phosphatidate (1-18:0, 2-16:1) [vacuolar membrane]

1934. phosphatidate (1-18:0, 2-16:1) transport, ER membrane-vacuolar membrane (reversible)
   phosphatidate (1-18:0, 2-16:1) [vacuolar membrane] → phosphatidate (1-18:0, 2-16:1) [endoplasmic reticulum membrane]

1935. phosphatidate (1-18:0, 2-16:1) [endoplasmic reticulum membrane] SLIME rxn
   phosphatidate (1-18:0, 2-16:1) [endoplasmic reticulum membrane] → 0.67494 phosphatidate backbone [endoplasmic reticulum membrane] + 0.254413 C16:1 chain [cytoplasm] + 0.284483 C18:0 chain [cytoplasm]

1936. phosphatidate (1-18:0, 2-16:1) transport, cell envelope-ER membrane (reversible)
   phosphatidate (1-18:0, 2-16:1) [endoplasmic reticulum membrane] → phosphatidate (1-18:0, 2-16:1) [cell envelope]

1937. phosphatidate (1-18:0, 2-16:1) transport, cell envelope-ER membrane
   phosphatidate (1-18:0, 2-16:1) [cell envelope] → phosphatidate (1-18:0, 2-16:1) [endoplasmic reticulum membrane]

1938. DGPP phosphatase (1-18:1, 2-16:1), Golgi membrane (No1)
   H2O [Golgi membrane] + 1,2-diacylglycerol 3-diphosphate (1-18:1, 2-16:1) [Golgi membrane] + 2.87346e-06 prot_Q04396 [cytoplasm] → phosphate [Golgi membrane] + phosphatidate (1-18:1, 2-16:1) [Golgi membrane] + H+ [Golgi membrane]
   Genes: LPP1 [YDR503C]

1939. phosphatidate (1-18:1, 2-16:1) transport, ER membrane-Golgi membrane (reversible)
   phosphatidate (1-18:1, 2-16:1) [Golgi membrane] → phosphatidate (1-18:1, 2-16:1) [endoplasmic reticulum membrane]

1940. phosphatidate (1-18:1, 2-16:1) transport, ER membrane-mitochondrial membrane
   phosphatidate (1-18:1, 2-16:1) [endoplasmic reticulum membrane] → phosphatidate (1-18:1, 2-16:1) [mitochondrial membrane]

1941. phosphatidate (1-18:1, 2-16:1) transport, ER membrane-mitochondrial membrane (reversible)
   phosphatidate (1-18:1, 2-16:1) [mitochondrial membrane] → phosphatidate (1-18:1, 2-16:1) [endoplasmic reticulum membrane]

1942. phosphatidate (1-18:1, 2-16:1) transport, ER membrane-Golgi membrane
   phosphatidate (1-18:1, 2-16:1) [endoplasmic reticulum membrane] → phosphatidate (1-18:1, 2-16:1) [Golgi membrane]

1943. PA phosphatase (1-18:1, 2-16:1), Golgi membrane (No1)
   H2O [Golgi membrane] + phosphatidate (1-18:1, 2-16:1) [Golgi membrane] + 2.87346e-06 prot_Q04396 [cytoplasm] → phosphate [Golgi membrane] + diglyceride (1-18:1, 2-16:1) [Golgi membrane]
   Genes: LPP1 [YDR503C]

1944. phosphatidate (1-18:1, 2-16:1) transport, ER membrane-vacuolar membrane
   phosphatidate (1-18:1, 2-16:1) [endoplasmic reticulum membrane] → phosphatidate (1-18:1, 2-16:1) [vacuolar membrane]

1945. phosphatidate (1-18:1, 2-16:1) transport, ER membrane-vacuolar membrane (reversible)
   phosphatidate (1-18:1, 2-16:1) [vacuolar membrane] → phosphatidate (1-18:1, 2-16:1) [endoplasmic reticulum membrane]

1946. phosphatidate (1-18:1, 2-16:1) [endoplasmic reticulum membrane] SLIME rxn
   phosphatidate (1-18:1, 2-16:1) [endoplasmic reticulum membrane] → 0.672924 phosphatidate backbone [endoplasmic reticulum membrane] + 0.254413 C16:1 chain [cytoplasm] + 0.282467 C18:1 chain [cytoplasm]

1947. phosphatidate (1-18:1, 2-16:1) transport, cell envelope-ER membrane (reversible)
   phosphatidate (1-18:1, 2-16:1) [endoplasmic reticulum membrane] → phosphatidate (1-18:1, 2-16:1) [cell envelope]

1948. phosphatidate (1-18:1, 2-16:1) transport, cell envelope-ER membrane
   phosphatidate (1-18:1, 2-16:1) [cell envelope] → phosphatidate (1-18:1, 2-16:1) [endoplasmic reticulum membrane]

1949. DGPP phosphatase (1-16:0, 2-18:1), Golgi membrane (No1)
   H2O [Golgi membrane] + 1,2-diacylglycerol 3-diphosphate (1-16:0, 2-18:1) [Golgi membrane] + 2.87346e-06 prot_Q04396 [cytoplasm] → phosphate [Golgi membrane] + phosphatidate (1-16:0, 2-18:1) [Golgi membrane] + H+ [Golgi membrane]
   Genes: LPP1 [YDR503C]

1950. DGPP phosphatase (1-16:1, 2-18:1), Golgi membrane (No1)
   H2O [Golgi membrane] + 1,2-diacylglycerol 3-diphosphate (1-16:1, 2-18:1) [Golgi membrane] + 2.87346e-06 prot_Q04396 [cytoplasm] → phosphate [Golgi membrane] + phosphatidate (1-16:1, 2-18:1) [Golgi membrane] + H+ [Golgi membrane]
   Genes: LPP1 [YDR503C]

1951. DGPP phosphatase (1-18:0, 2-18:1), Golgi membrane (No1)
   H2O [Golgi membrane] + 1,2-diacylglycerol 3-diphosphate (1-18:0, 2-18:1) [Golgi membrane] + 2.87346e-06 prot_Q04396 [cytoplasm] → phosphate [Golgi membrane] + phosphatidate (1-18:0, 2-18:1) [Golgi membrane] + H+ [Golgi membrane]
   Genes: LPP1 [YDR503C]

1952. DGPP phosphatase (1-18:1, 2-18:1), Golgi membrane (No1)
   H2O [Golgi membrane] + 1,2-diacylglycerol 3-diphosphate (1-18:1, 2-18:1) [Golgi membrane] + 2.87346e-06 prot_Q04396 [cytoplasm] → phosphate [Golgi membrane] + phosphatidate (1-18:1, 2-18:1) [Golgi membrane] + H+ [Golgi membrane]
   Genes: LPP1 [YDR503C]

1953. lysoPA phosphatase (16:0), Golgi membrane (No1)
   H2O [Golgi membrane] + 1-acyl-sn-glycerol 3-phosphate (16:0) [Golgi membrane] + 2.87346e-06 prot_Q04396 [cytoplasm] → phosphate [Golgi membrane] + 1-monoglyceride (16:0) [Golgi membrane]
   Genes: LPP1 [YDR503C]

1954. lysoPA phosphatase (16:1), Golgi membrane (No1)
   H2O [Golgi membrane] + 1-acyl-sn-glycerol 3-phosphate (16:1) [Golgi membrane] + 2.87346e-06 prot_Q04396 [cytoplasm] → phosphate [Golgi membrane] + 1-monoglyceride (16:1) [Golgi membrane]
   Genes: LPP1 [YDR503C]

1955. lysoPA phosphatase (18:0), Golgi membrane (No1)
   H2O [Golgi membrane] + 1-acyl-sn-glycerol 3-phosphate (18:0) [Golgi membrane] + 2.87346e-06 prot_Q04396 [cytoplasm] → phosphate [Golgi membrane] + 1-monoglyceride (18:0) [Golgi membrane]
   Genes: LPP1 [YDR503C]

1956. lysoPA phosphatase (18:1), Golgi membrane (No1)
   H2O [Golgi membrane] + 1-acyl-sn-glycerol 3-phosphate (18:1) [Golgi membrane] + 2.87346e-06 prot_Q04396 [cytoplasm] → phosphate [Golgi membrane] + 1-monoglyceride (18:1) [Golgi membrane]
   Genes: LPP1 [YDR503C]

1957. ergosteryl ester hydrolase (16:1), lipid particle (No1)
   pmet_r_3252 [lipid particle] + 0.0793651 prot_P34163 [cytoplasm] → ergosterol [lipid particle] + H+ [lipid particle] + palmitoleate [lipid particle]
   Genes: TGL1 [YKL140W]

1958. ergosterol transport (reversible)
   ergosterol [lipid particle] → ergosterol [cytoplasm]

1959. ergosterol transport
   ergosterol [cytoplasm] → ergosterol [lipid particle]

1960. ergosterol transport
   ergosterol [cytoplasm] → ergosterol [cell envelope]

1961. ergosterol transport
   ergosterol [cell envelope] → ergosterol [cytoplasm]
   Genes: PDR11 [YIL013C] or AUS1 [YOR011W]

1962. ergosterol transport, cytoplasm-ER membrane
   ergosterol [cytoplasm] → ergosterol [endoplasmic reticulum membrane]

1963. ergosterol transport, cytoplasm-ER membrane (reversible)
   ergosterol [endoplasmic reticulum membrane] → ergosterol [cytoplasm]

1964. ergosterol transport (reversible)
   ergosterol [cytoplasm] → ergosterol [extracellular]
   Genes: PDR11 [YIL013C] or AUS1 [YOR011W]

1965. ergosterol transport
   ergosterol [extracellular] → ergosterol [cytoplasm]
   Genes: PDR11 [YIL013C] or AUS1 [YOR011W]

1966. ergosterol transport (reversible)
   ergosterol [cytoplasm] → ergosterol [endoplasmic reticulum]

1967. ergosterol transport
   ergosterol [endoplasmic reticulum] → ergosterol [cytoplasm]

1968. ergosterol transport, ER-ER membrane
   ergosterol [endoplasmic reticulum] → ergosterol [endoplasmic reticulum membrane]

1969. ergosterol transport, ER-ER membrane (reversible)
   ergosterol [endoplasmic reticulum membrane] → ergosterol [endoplasmic reticulum]

1970. ergosteryl ester hydrolase (16:1), lipid particle (No2)
   pmet_r_3252 [lipid particle] + 0.0793651 prot_Q07804 [cytoplasm] → ergosterol [lipid particle] + H+ [lipid particle] + palmitoleate [lipid particle]
   Genes: YEH1 [YLL012W]

1971. ergosteryl ester hydrolase (18:1), lipid particle (No1)
   0.0793651 prot_P34163 [cytoplasm] + pmet_r_3253 [lipid particle] → ergosterol [lipid particle] + H+ [lipid particle] + oleate [lipid particle]
   Genes: TGL1 [YKL140W]

1972. ergosteryl ester hydrolase (18:1), lipid particle (No2)
   0.0793651 prot_Q07804 [cytoplasm] + pmet_r_3253 [lipid particle] → ergosterol [lipid particle] + H+ [lipid particle] + oleate [lipid particle]
   Genes: YEH1 [YLL012W]

1973. TAG lipase (1-16:0, 2-16:1, 3-16:0), lipid particle (No1)
   pmet_r_3264 [lipid particle] + 2.25836e-05 prot_P38139 [cytoplasm] → H+ [lipid particle] + palmitate [lipid particle] + diglyceride (1-16:0, 2-16:1) [lipid particle]
   Genes: LDH1 [YBR204C]

1974. TAG lipase (1-16:0, 2-16:1, 3-16:0), lipid particle (No2)
   2.25836e-05 prot_P36165 [cytoplasm] + pmet_r_3264 [lipid particle] → H+ [lipid particle] + palmitate [lipid particle] + diglyceride (1-16:0, 2-16:1) [lipid particle]
   Genes: TGL4 [YKR089C]

1975. TAG lipase (1-16:0, 2-16:1, 3-16:0), lipid particle (No3)
   pmet_r_3264 [lipid particle] + 2.25836e-05 prot_P40308 [cytoplasm] → H+ [lipid particle] + palmitate [lipid particle] + diglyceride (1-16:0, 2-16:1) [lipid particle]
   Genes: TGL3 [YMR313C]

1976. TAG lipase (1-16:0, 2-16:1, 3-16:0), lipid particle (No4)
   2.25836e-05 prot_Q12043 [cytoplasm] + pmet_r_3264 [lipid particle] → H+ [lipid particle] + palmitate [lipid particle] + diglyceride (1-16:0, 2-16:1) [lipid particle]
   Genes: TGL5 [YOR081C]

1977. TAG lipase (1-16:0, 2-16:1, 3-16:0), lipid particle (No5)
   pmet_r_3264 [lipid particle] + 2.25836e-05 prot_P25641 [cytoplasm] → H+ [lipid particle] + palmitate [lipid particle] + diglyceride (1-16:0, 2-16:1) [lipid particle]
   Genes: ATG15 [YCR068W]

1978. TAG lipase (1-16:0, 2-16:1, 3-16:1), lipid particle (No1)
   2.25836e-05 prot_P38139 [cytoplasm] + pmet_r_3265 [lipid particle] → H+ [lipid particle] + palmitoleate [lipid particle] + diglyceride (1-16:0, 2-16:1) [lipid particle]
   Genes: LDH1 [YBR204C]

1979. TAG lipase (1-16:0, 2-16:1, 3-16:1), lipid particle (No2)
   2.25836e-05 prot_P36165 [cytoplasm] + pmet_r_3265 [lipid particle] → H+ [lipid particle] + palmitoleate [lipid particle] + diglyceride (1-16:0, 2-16:1) [lipid particle]
   Genes: TGL4 [YKR089C]

1980. TAG lipase (1-16:0, 2-16:1, 3-16:1), lipid particle (No3)
   2.25836e-05 prot_P40308 [cytoplasm] + pmet_r_3265 [lipid particle] → H+ [lipid particle] + palmitoleate [lipid particle] + diglyceride (1-16:0, 2-16:1) [lipid particle]
   Genes: TGL3 [YMR313C]

1981. TAG lipase (1-16:0, 2-16:1, 3-16:1), lipid particle (No4)
   2.25836e-05 prot_Q12043 [cytoplasm] + pmet_r_3265 [lipid particle] → H+ [lipid particle] + palmitoleate [lipid particle] + diglyceride (1-16:0, 2-16:1) [lipid particle]
   Genes: TGL5 [YOR081C]

1982. TAG lipase (1-16:0, 2-16:1, 3-18:0), lipid particle (No1)
   2.25836e-05 prot_P38139 [cytoplasm] + pmet_r_3266 [lipid particle] → H+ [lipid particle] + stearate [lipid particle] + diglyceride (1-16:0, 2-16:1) [lipid particle]
   Genes: LDH1 [YBR204C]

1983. TAG lipase (1-16:0, 2-16:1, 3-18:0), lipid particle (No2)
   2.25836e-05 prot_P36165 [cytoplasm] + pmet_r_3266 [lipid particle] → H+ [lipid particle] + stearate [lipid particle] + diglyceride (1-16:0, 2-16:1) [lipid particle]
   Genes: TGL4 [YKR089C]

1984. TAG lipase (1-16:0, 2-16:1, 3-18:0), lipid particle (No3)
   2.25836e-05 prot_P40308 [cytoplasm] + pmet_r_3266 [lipid particle] → H+ [lipid particle] + stearate [lipid particle] + diglyceride (1-16:0, 2-16:1) [lipid particle]
   Genes: TGL3 [YMR313C]

1985. TAG lipase (1-16:0, 2-16:1, 3-18:0), lipid particle (No4)
   2.25836e-05 prot_Q12043 [cytoplasm] + pmet_r_3266 [lipid particle] → H+ [lipid particle] + stearate [lipid particle] + diglyceride (1-16:0, 2-16:1) [lipid particle]
   Genes: TGL5 [YOR081C]

1986. TAG lipase (1-16:0, 2-16:1, 3-18:1), lipid particle (No1)
   2.25836e-05 prot_P38139 [cytoplasm] + pmet_r_3267 [lipid particle] → H+ [lipid particle] + oleate [lipid particle] + diglyceride (1-16:0, 2-16:1) [lipid particle]
   Genes: LDH1 [YBR204C]

1987. TAG lipase (1-16:0, 2-16:1, 3-18:1), lipid particle (No2)
   2.25836e-05 prot_P36165 [cytoplasm] + pmet_r_3267 [lipid particle] → H+ [lipid particle] + oleate [lipid particle] + diglyceride (1-16:0, 2-16:1) [lipid particle]
   Genes: TGL4 [YKR089C]

1988. TAG lipase (1-16:0, 2-16:1, 3-18:1), lipid particle (No3)
   2.25836e-05 prot_P40308 [cytoplasm] + pmet_r_3267 [lipid particle] → H+ [lipid particle] + oleate [lipid particle] + diglyceride (1-16:0, 2-16:1) [lipid particle]
   Genes: TGL3 [YMR313C]

1989. TAG lipase (1-16:0, 2-16:1, 3-18:1), lipid particle (No4)
   2.25836e-05 prot_Q12043 [cytoplasm] + pmet_r_3267 [lipid particle] → H+ [lipid particle] + oleate [lipid particle] + diglyceride (1-16:0, 2-16:1) [lipid particle]
   Genes: TGL5 [YOR081C]

1990. TAG lipase (1-16:1, 2-16:1, 3-16:0), lipid particle (No1)
   2.25836e-05 prot_P38139 [cytoplasm] + pmet_r_3268 [lipid particle] → H+ [lipid particle] + palmitate [lipid particle] + diglyceride (1-16:1, 2-16:1) [lipid particle]
   Genes: LDH1 [YBR204C]

1991. TAG lipase (1-16:1, 2-16:1, 3-16:0), lipid particle (No2)
   2.25836e-05 prot_P36165 [cytoplasm] + pmet_r_3268 [lipid particle] → H+ [lipid particle] + palmitate [lipid particle] + diglyceride (1-16:1, 2-16:1) [lipid particle]
   Genes: TGL4 [YKR089C]

1992. TAG lipase (1-16:1, 2-16:1, 3-16:0), lipid particle (No3)
   2.25836e-05 prot_P40308 [cytoplasm] + pmet_r_3268 [lipid particle] → H+ [lipid particle] + palmitate [lipid particle] + diglyceride (1-16:1, 2-16:1) [lipid particle]
   Genes: TGL3 [YMR313C]

1993. TAG lipase (1-16:1, 2-16:1, 3-16:0), lipid particle (No4)
   2.25836e-05 prot_Q12043 [cytoplasm] + pmet_r_3268 [lipid particle] → H+ [lipid particle] + palmitate [lipid particle] + diglyceride (1-16:1, 2-16:1) [lipid particle]
   Genes: TGL5 [YOR081C]

1994. TAG lipase (1-16:1, 2-16:1, 3-16:1), lipid particle (No1)
   2.25836e-05 prot_P38139 [cytoplasm] + pmet_r_3269 [lipid particle] → H+ [lipid particle] + palmitoleate [lipid particle] + diglyceride (1-16:1, 2-16:1) [lipid particle]
   Genes: LDH1 [YBR204C]

1995. TAG lipase (1-16:1, 2-16:1, 3-16:1), lipid particle (No2)
   2.25836e-05 prot_P36165 [cytoplasm] + pmet_r_3269 [lipid particle] → H+ [lipid particle] + palmitoleate [lipid particle] + diglyceride (1-16:1, 2-16:1) [lipid particle]
   Genes: TGL4 [YKR089C]

1996. TAG lipase (1-16:1, 2-16:1, 3-16:1), lipid particle (No3)
   2.25836e-05 prot_P40308 [cytoplasm] + pmet_r_3269 [lipid particle] → H+ [lipid particle] + palmitoleate [lipid particle] + diglyceride (1-16:1, 2-16:1) [lipid particle]
   Genes: TGL3 [YMR313C]

1997. TAG lipase (1-16:1, 2-16:1, 3-16:1), lipid particle (No4)
   2.25836e-05 prot_Q12043 [cytoplasm] + pmet_r_3269 [lipid particle] → H+ [lipid particle] + palmitoleate [lipid particle] + diglyceride (1-16:1, 2-16:1) [lipid particle]
   Genes: TGL5 [YOR081C]

1998. TAG lipase (1-16:1, 2-16:1, 3-18:0), lipid particle (No1)
   2.25836e-05 prot_P38139 [cytoplasm] + pmet_r_3270 [lipid particle] → H+ [lipid particle] + stearate [lipid particle] + diglyceride (1-16:1, 2-16:1) [lipid particle]
   Genes: LDH1 [YBR204C]

1999. TAG lipase (1-16:1, 2-16:1, 3-18:0), lipid particle (No2)
   2.25836e-05 prot_P36165 [cytoplasm] + pmet_r_3270 [lipid particle] → H+ [lipid particle] + stearate [lipid particle] + diglyceride (1-16:1, 2-16:1) [lipid particle]
   Genes: TGL4 [YKR089C]

2000. TAG lipase (1-16:1, 2-16:1, 3-18:0), lipid particle (No3)
   2.25836e-05 prot_P40308 [cytoplasm] + pmet_r_3270 [lipid particle] → H+ [lipid particle] + stearate [lipid particle] + diglyceride (1-16:1, 2-16:1) [lipid particle]
   Genes: TGL3 [YMR313C]

2001. TAG lipase (1-16:1, 2-16:1, 3-18:0), lipid particle (No4)
   2.25836e-05 prot_Q12043 [cytoplasm] + pmet_r_3270 [lipid particle] → H+ [lipid particle] + stearate [lipid particle] + diglyceride (1-16:1, 2-16:1) [lipid particle]
   Genes: TGL5 [YOR081C]

2002. TAG lipase (1-16:1, 2-16:1, 3-18:1), lipid particle (No1)
   2.25836e-05 prot_P38139 [cytoplasm] + pmet_r_3271 [lipid particle] → H+ [lipid particle] + oleate [lipid particle] + diglyceride (1-16:1, 2-16:1) [lipid particle]
   Genes: LDH1 [YBR204C]

2003. TAG lipase (1-16:1, 2-16:1, 3-18:1), lipid particle (No2)
   2.25836e-05 prot_P36165 [cytoplasm] + pmet_r_3271 [lipid particle] → H+ [lipid particle] + oleate [lipid particle] + diglyceride (1-16:1, 2-16:1) [lipid particle]
   Genes: TGL4 [YKR089C]

2004. TAG lipase (1-16:1, 2-16:1, 3-18:1), lipid particle (No3)
   2.25836e-05 prot_P40308 [cytoplasm] + pmet_r_3271 [lipid particle] → H+ [lipid particle] + oleate [lipid particle] + diglyceride (1-16:1, 2-16:1) [lipid particle]
   Genes: TGL3 [YMR313C]

2005. TAG lipase (1-16:1, 2-16:1, 3-18:1), lipid particle (No4)
   2.25836e-05 prot_Q12043 [cytoplasm] + pmet_r_3271 [lipid particle] → H+ [lipid particle] + oleate [lipid particle] + diglyceride (1-16:1, 2-16:1) [lipid particle]
   Genes: TGL5 [YOR081C]

2006. TAG lipase (1-18:0, 2-16:1, 3-16:0), lipid particle (No1)
   2.25836e-05 prot_P38139 [cytoplasm] + pmet_r_3272 [lipid particle] → H+ [lipid particle] + palmitate [lipid particle] + diglyceride (1-18:0, 2-16:1) [lipid particle]
   Genes: LDH1 [YBR204C]

2007. TAG lipase (1-18:0, 2-16:1, 3-16:0), lipid particle (No2)
   2.25836e-05 prot_P36165 [cytoplasm] + pmet_r_3272 [lipid particle] → H+ [lipid particle] + palmitate [lipid particle] + diglyceride (1-18:0, 2-16:1) [lipid particle]
   Genes: TGL4 [YKR089C]

2008. TAG lipase (1-18:0, 2-16:1, 3-16:0), lipid particle (No3)
   2.25836e-05 prot_P40308 [cytoplasm] + pmet_r_3272 [lipid particle] → H+ [lipid particle] + palmitate [lipid particle] + diglyceride (1-18:0, 2-16:1) [lipid particle]
   Genes: TGL3 [YMR313C]

2009. TAG lipase (1-18:0, 2-16:1, 3-16:0), lipid particle (No4)
   2.25836e-05 prot_Q12043 [cytoplasm] + pmet_r_3272 [lipid particle] → H+ [lipid particle] + palmitate [lipid particle] + diglyceride (1-18:0, 2-16:1) [lipid particle]
   Genes: TGL5 [YOR081C]

2010. TAG lipase (1-18:0, 2-16:1, 3-16:1), lipid particle (No1)
   2.25836e-05 prot_P38139 [cytoplasm] + pmet_r_3273 [lipid particle] → H+ [lipid particle] + palmitoleate [lipid particle] + diglyceride (1-18:0, 2-16:1) [lipid particle]
   Genes: LDH1 [YBR204C]

2011. TAG lipase (1-18:0, 2-16:1, 3-16:1), lipid particle (No2)
   2.25836e-05 prot_P36165 [cytoplasm] + pmet_r_3273 [lipid particle] → H+ [lipid particle] + palmitoleate [lipid particle] + diglyceride (1-18:0, 2-16:1) [lipid particle]
   Genes: TGL4 [YKR089C]

2012. TAG lipase (1-18:0, 2-16:1, 3-16:1), lipid particle (No3)
   2.25836e-05 prot_P40308 [cytoplasm] + pmet_r_3273 [lipid particle] → H+ [lipid particle] + palmitoleate [lipid particle] + diglyceride (1-18:0, 2-16:1) [lipid particle]
   Genes: TGL3 [YMR313C]

2013. TAG lipase (1-18:0, 2-16:1, 3-16:1), lipid particle (No4)
   2.25836e-05 prot_Q12043 [cytoplasm] + pmet_r_3273 [lipid particle] → H+ [lipid particle] + palmitoleate [lipid particle] + diglyceride (1-18:0, 2-16:1) [lipid particle]
   Genes: TGL5 [YOR081C]

2014. TAG lipase (1-18:0, 2-16:1, 3-18:0), lipid particle (No1)
   2.25836e-05 prot_P38139 [cytoplasm] + pmet_r_3274 [lipid particle] → H+ [lipid particle] + stearate [lipid particle] + diglyceride (1-18:0, 2-16:1) [lipid particle]
   Genes: LDH1 [YBR204C]

2015. TAG lipase (1-18:0, 2-16:1, 3-18:0), lipid particle (No2)
   2.25836e-05 prot_P36165 [cytoplasm] + pmet_r_3274 [lipid particle] → H+ [lipid particle] + stearate [lipid particle] + diglyceride (1-18:0, 2-16:1) [lipid particle]
   Genes: TGL4 [YKR089C]

2016. TAG lipase (1-18:0, 2-16:1, 3-18:0), lipid particle (No3)
   2.25836e-05 prot_P40308 [cytoplasm] + pmet_r_3274 [lipid particle] → H+ [lipid particle] + stearate [lipid particle] + diglyceride (1-18:0, 2-16:1) [lipid particle]
   Genes: TGL3 [YMR313C]

2017. TAG lipase (1-18:0, 2-16:1, 3-18:0), lipid particle (No4)
   2.25836e-05 prot_Q12043 [cytoplasm] + pmet_r_3274 [lipid particle] → H+ [lipid particle] + stearate [lipid particle] + diglyceride (1-18:0, 2-16:1) [lipid particle]
   Genes: TGL5 [YOR081C]

2018. TAG lipase (1-18:0, 2-16:1, 3-18:1), lipid particle (No1)
   2.25836e-05 prot_P38139 [cytoplasm] + pmet_r_3275 [lipid particle] → H+ [lipid particle] + oleate [lipid particle] + diglyceride (1-18:0, 2-16:1) [lipid particle]
   Genes: LDH1 [YBR204C]

2019. TAG lipase (1-18:0, 2-16:1, 3-18:1), lipid particle (No2)
   2.25836e-05 prot_P36165 [cytoplasm] + pmet_r_3275 [lipid particle] → H+ [lipid particle] + oleate [lipid particle] + diglyceride (1-18:0, 2-16:1) [lipid particle]
   Genes: TGL4 [YKR089C]

2020. TAG lipase (1-18:0, 2-16:1, 3-18:1), lipid particle (No3)
   2.25836e-05 prot_P40308 [cytoplasm] + pmet_r_3275 [lipid particle] → H+ [lipid particle] + oleate [lipid particle] + diglyceride (1-18:0, 2-16:1) [lipid particle]
   Genes: TGL3 [YMR313C]

2021. TAG lipase (1-18:0, 2-16:1, 3-18:1), lipid particle (No4)
   2.25836e-05 prot_Q12043 [cytoplasm] + pmet_r_3275 [lipid particle] → H+ [lipid particle] + oleate [lipid particle] + diglyceride (1-18:0, 2-16:1) [lipid particle]
   Genes: TGL5 [YOR081C]

2022. TAG lipase (1-18:1, 2-16:1, 3-16:0), lipid particle (No1)
   2.25836e-05 prot_P38139 [cytoplasm] + pmet_r_3276 [lipid particle] → H+ [lipid particle] + palmitate [lipid particle] + diglyceride (1-18:1, 2-16:1) [lipid particle]
   Genes: LDH1 [YBR204C]

2023. TAG lipase (1-18:1, 2-16:1, 3-16:0), lipid particle (No2)
   2.25836e-05 prot_P36165 [cytoplasm] + pmet_r_3276 [lipid particle] → H+ [lipid particle] + palmitate [lipid particle] + diglyceride (1-18:1, 2-16:1) [lipid particle]
   Genes: TGL4 [YKR089C]

2024. TAG lipase (1-18:1, 2-16:1, 3-16:0), lipid particle (No3)
   2.25836e-05 prot_P40308 [cytoplasm] + pmet_r_3276 [lipid particle] → H+ [lipid particle] + palmitate [lipid particle] + diglyceride (1-18:1, 2-16:1) [lipid particle]
   Genes: TGL3 [YMR313C]

2025. TAG lipase (1-18:1, 2-16:1, 3-16:0), lipid particle (No4)
   2.25836e-05 prot_Q12043 [cytoplasm] + pmet_r_3276 [lipid particle] → H+ [lipid particle] + palmitate [lipid particle] + diglyceride (1-18:1, 2-16:1) [lipid particle]
   Genes: TGL5 [YOR081C]

Subsystem: Transport